A KEGG organism pathway
Organism: Ruania suaedae (Prokaryotes > Bacteria > Actinomycetota > Ruania) (part 2 of 6)
The steps and any description are KEGG's general ones. This genome's genes are matched to them by orthology.

## Reaction sequence 13
(5) (2S,3R)-3-Hydroxybutane-1,2,3-tricarboxylate <=> Succinate. (2S,3R)-3-Hydroxybutane-1,2,3-tricarboxylate <=> Pyruvate + Succinate (R00409, EC 4.1.3.30). Catalysed by methylisocitrate lyase: prpB (LQF12_01895).
(6) Succinate <=> Fumarate. Reaction R02164 (LQF12_11670, LQF12_13755, LQF12_11665, LQF12_11675), as in step 8 of reaction sequence 2.
(7) Fumarate <=> (S)-Malate. Reaction R01082 (LQF12_04300), as in step 9 of reaction sequence 2.
(8) (S)-Malate <=> Oxaloacetate. Reaction R00342 (LQF12_04545), as in step 10 of reaction sequence 2.

## Reaction sequence 14
(1) L-Aspartate <=> Iminoaspartate. L-Aspartate + Oxygen <=> Iminoaspartate + Hydrogen peroxide (R00481, EC 1.4.3.16). Catalysed by L-aspartate oxidase: nadB (LQF12_04195).
(2) Iminoaspartate <=> Quinolinate. Quinolinate + 2 H2O + Orthophosphate <=> Iminoaspartate + Glycerone phosphate (R04292, EC 2.5.1.72). Catalysed by quinolinate synthase: nadA (LQF12_04200).
(3) Quinolinate <=> Nicotinate D-ribonucleotide. Nicotinate D-ribonucleotide + Diphosphate + CO2 <=> Quinolinate + 5-Phospho-alpha-D-ribose 1-diphosphate (R03348, EC 2.4.2.19). Catalysed by nicotinate-nucleotide pyrophosphorylase (carboxylating): nadC (LQF12_04190).
(4) Nicotinate D-ribonucleotide <=> Deamino-NAD+. ATP + Nicotinate D-ribonucleotide <=> Diphosphate + Deamino-NAD+ (R03005, EC 2.7.7.18). Catalysed by nicotinate-nucleotide adenylyltransferase: nadD (LQF12_10500).
(5) Deamino-NAD+ <=> NAD+. ATP + Deamino-NAD+ + Ammonia <=> AMP + Diphosphate + NAD+ (R00189, EC 6.3.1.5). Catalysed by NAD+ synthase: nadE (LQF12_12960). Alternatively: ATP + Deamino-NAD+ + L-Glutamine + H2O <=> AMP + Diphosphate + NAD+ + L-Glutamate (R00257, EC 6.3.5.1). Catalysed by NAD+ synthase (glutamine-hydrolysing): LQF12_09030.

## Reaction sequence 15
(1) L-Glutamate <=> N-Acetyl-L-glutamate. Acetyl-CoA + L-Glutamate <=> CoA + N-Acetyl-L-glutamate (R00259, EC 2.3.1.1). Catalysed by amino-acid N-acetyltransferase: LQF12_13645; glutamate N-acetyltransferase / amino-acid N-acetyltransferase: argJ (LQF12_06790).
(2) N-Acetyl-L-glutamate <=> N-Acetyl-L-glutamate 5-phosphate. ATP + N-Acetyl-L-glutamate <=> ADP + N-Acetyl-L-glutamate 5-phosphate (R02649, EC 2.7.2.8). Catalysed by acetylglutamate kinase: argB (LQF12_06795).
(3) N-Acetyl-L-glutamate 5-phosphate <=> N-Acetyl-L-glutamate 5-semialdehyde. N-Acetyl-L-glutamate 5-semialdehyde + Orthophosphate + NADP+ <=> N-Acetyl-L-glutamate 5-phosphate + NADPH + H+ (R03443, EC 1.2.1.38). Catalysed by N-acetyl-gamma-glutamyl-phosphate reductase: argC (LQF12_06785).
(4) N-Acetyl-L-glutamate 5-semialdehyde <=> N-Acetylornithine. N-Acetylornithine + 2-Oxoglutarate <=> N-Acetyl-L-glutamate 5-semialdehyde + L-Glutamate (R02283, EC 2.6.1.11). Catalysed by acetylornithine/N-succinyldiaminopimelate aminotransferase: LQF12_06800.
(5) N-Acetylornithine <=> L-Ornithine. N-Acetylornithine + L-Glutamate <=> L-Ornithine + N-Acetyl-L-glutamate (R02282, EC 2.3.1.35). Catalysed by glutamate N-acetyltransferase / amino-acid N-acetyltransferase: argJ.

## Reaction sequence 16
(1) IMP <=> Xanthosine 5'-phosphate. IMP + NAD+ + H2O <=> Xanthosine 5'-phosphate + NADH + H+ (R01130, EC 1.1.1.205). Catalysed by IMP dehydrogenase: LQF12_04270, guaB (LQF12_12680).
(2) Xanthosine 5'-phosphate <=> GMP. ATP + Xanthosine 5'-phosphate + Ammonia <=> AMP + Diphosphate + GMP (R01230, EC 6.3.5.2). Catalysed by GMP synthase (glutamine-hydrolysing): guaA (LQF12_04380), LQF12_10970. Alternatively: ATP + Xanthosine 5'-phosphate + L-Glutamine + H2O <=> AMP + Diphosphate + GMP + L-Glutamate (R01231, EC 6.3.5.2). Catalysed by GMP synthase (glutamine-hydrolysing): guaA, LQF12_10970.
(3) GMP <=> GDP. ATP + GMP <=> ADP + GDP (R00332, EC 2.7.4.8). Catalysed by guanylate kinase: gmk (LQF12_08285).
(4) GDP <=> GTP. ATP + GDP <=> ADP + GTP (R00330, EC 2.7.4.6). Catalysed by nucleoside-diphosphate kinase: ndk.

## Reaction sequence 17
(1) UMP <=> UDP. ATP + UMP <=> ADP + UDP (R00158, EC 2.7.4.22). Catalysed by uridylate kinase: pyrH (LQF12_06150).
(2) UDP <=> UTP. ATP + UDP <=> ADP + UTP (R00156, EC 2.7.4.6). Catalysed by nucleoside-diphosphate kinase: ndk.
(3) UTP <=> CTP. ATP + UTP + Ammonia <=> ADP + Orthophosphate + CTP (R00571, EC 6.3.4.2). Catalysed by CTP synthase: LQF12_06910. Alternatively: ATP + UTP + L-Glutamine + H2O <=> ADP + Orthophosphate + CTP + L-Glutamate (R00573, EC 6.3.4.2). Catalysed by CTP synthase: LQF12_06910.
(4) CTP <=> CDP. ATP + CDP <=> ADP + CTP (R00570, EC 2.7.4.6). Catalysed by nucleoside-diphosphate kinase: ndk.

## Reaction sequence 18
(1) L-Aspartate <=> 4-Phospho-L-aspartate. Reaction R00480 (LQF12_01845), as in step 1 of reaction sequence 7.
(2) 4-Phospho-L-aspartate <=> L-Aspartate 4-semialdehyde. Reaction R02291 (LQF12_01850), as in step 2 of reaction sequence 7.
(3) L-Aspartate 4-semialdehyde <=> L-2,4-Diaminobutanoate. L-Glutamate + L-Aspartate 4-semialdehyde <=> 2-Oxoglutarate + L-2,4-Diaminobutanoate (R06977, EC 2.6.1.76). Catalysed by diaminobutyrate-2-oxoglutarate transaminase: ectB (LQF12_05565).
(4) L-2,4-Diaminobutanoate <=> N(gamma)-Acetyldiaminobutyrate. L-2,4-Diaminobutanoate + Acetyl-CoA <=> N(gamma)-Acetyldiaminobutyrate + CoA (R06978, EC 2.3.1.178). Catalysed by L-2,4-diaminobutyric acid acetyltransferase: ectA (LQF12_05570).
(5) N(gamma)-Acetyldiaminobutyrate <=> Ectoine. N(gamma)-Acetyldiaminobutyrate <=> H2O + Ectoine (R06979, EC 4.2.1.108). Catalysed by L-ectoine synthase: LQF12_05560.

## Reaction sequence 19
(1) L-Valine <=> 3-Methyl-2-oxobutanoic acid. Reaction R01214 (LQF12_11025, LQF12_11030), as in step 5 of reaction sequence 3.
(2) 3-Methyl-2-oxobutanoic acid <=> 2-Dehydropantoate. 5,10-Methylenetetrahydrofolate + 3-Methyl-2-oxobutanoic acid + H2O <=> Tetrahydrofolate + 2-Dehydropantoate (R01226, EC 2.1.2.11). Catalysed by 3-methyl-2-oxobutanoate hydroxymethyltransferase: panB (LQF12_09035).
(3) 2-Dehydropantoate <=> (R)-Pantoate. (R)-Pantoate + NADP+ <=> 2-Dehydropantoate + NADPH + H+ (R02472, EC 1.1.1.169). Catalysed by 2-dehydropantoate 2-reductase: LQF12_13635.
(4) New starting compound: L-Aspartate <=> beta-Alanine. L-Aspartate <=> beta-Alanine + CO2 (R00489, EC 4.1.1.11). Catalysed by aspartate 1-decarboxylase: LQF12_02550.
(5) (R)-Pantoate + beta-Alanine <=> Pantothenate. ATP + (R)-Pantoate + beta-Alanine <=> AMP + Diphosphate + Pantothenate (R02473, EC 6.3.2.1). Catalysed by pantoate--beta-alanine ligase: panC (LQF12_02545).

## Reaction sequence 20
(1) Pantothenate <=> D-4'-Phosphopantothenate. ATP + Pantothenate <=> ADP + D-4'-Phosphopantothenate (R03018, EC 2.7.1.33). Catalysed by type I pantothenate kinase: coaA (LQF12_12815).
(2) D-4'-Phosphopantothenate <=> (R)-4'-Phosphopantothenoyl-L-cysteine. CTP + D-4'-Phosphopantothenate + L-Cysteine <=> CMP + Diphosphate + (R)-4'-Phosphopantothenoyl-L-cysteine (R04231, EC 6.3.2.5). Catalysed by phosphopantothenoylcysteine decarboxylase / phosphopantothenate---cysteine ligase: coaBC (LQF12_08275).
(3) (R)-4'-Phosphopantothenoyl-L-cysteine <=> Pantetheine 4'-phosphate. (R)-4'-Phosphopantothenoyl-L-cysteine <=> Pantetheine 4'-phosphate + CO2 (R03269, EC 4.1.1.36). Catalysed by phosphopantothenoylcysteine decarboxylase / phosphopantothenate---cysteine ligase: coaBC.
(4) Pantetheine 4'-phosphate <=> Dephospho-CoA. ATP + Pantetheine 4'-phosphate <=> Diphosphate + Dephospho-CoA (R03035, EC 2.7.7.3). Catalysed by pantetheine-phosphate adenylyltransferase: coaD (LQF12_10670).
(5) Dephospho-CoA <=> CoA. ATP + Dephospho-CoA <=> ADP + CoA (R00130, EC 2.7.1.24). Catalysed by dephospho-CoA kinase: coaE (LQF12_07560).

## Reaction sequence 21
(1) D-Galactonate <=> 2-Dehydro-3-deoxy-D-galactonate. D-Galactonate <=> 2-Dehydro-3-deoxy-D-galactonate + H2O (R03033, EC 4.2.1.6). Catalysed by galactonate dehydratase: dgoD (LQF12_16055).
(2) 2-Dehydro-3-deoxy-D-galactonate <=> 2-Dehydro-3-deoxy-6-phospho-D-galactonate. ATP + 2-Dehydro-3-deoxy-D-galactonate <=> ADP + 2-Dehydro-3-deoxy-6-phospho-D-galactonate (R03387, EC 2.7.1.58). Catalysed by 2-dehydro-3-deoxygalactonokinase: LQF12_00855.
(3) 2-Dehydro-3-deoxy-6-phospho-D-galactonate <=> D-Glyceraldehyde 3-phosphate. 2-Dehydro-3-deoxy-6-phospho-D-galactonate <=> Pyruvate + D-Glyceraldehyde 3-phosphate (R01064, EC 4.1.2.21). Catalysed by 2-dehydro-3-deoxyphosphogalactonate aldolase: LQF12_00850.
(4) D-Glyceraldehyde 3-phosphate <=> 3-Phospho-D-glyceroyl phosphate. Reaction R01061 (gap), as in step 6 of reaction sequence 5.
(5) 3-Phospho-D-glyceroyl phosphate <=> 3-Phospho-D-glycerate. Reaction R01512 (LQF12_07670), as in step 7 of reaction sequence 5.

## Reaction sequence 22
(1) IMP <=> N6-(1,2-Dicarboxyethyl)-AMP. GTP + IMP + L-Aspartate <=> GDP + Orthophosphate + N6-(1,2-Dicarboxyethyl)-AMP (R01135, EC 6.3.4.4). Catalysed by adenylosuccinate synthase: LQF12_14500.
(2) N6-(1,2-Dicarboxyethyl)-AMP <=> AMP. N6-(1,2-Dicarboxyethyl)-AMP <=> Fumarate + AMP (R01083, EC 4.3.2.2). Catalysed by adenylosuccinate lyase: purB.
(3) AMP <=> ADP. ATP + AMP <=> 2 ADP (R00127, EC 2.7.4.3). Catalysed by adenylate kinase: LQF12_13065.
(4) ADP <=> ATP. ATP + NDP <=> ADP + Nucleoside triphosphate (R00331, EC 2.7.4.6). Catalysed by nucleoside-diphosphate kinase: ndk.

## Reaction sequence 23
(1) alpha-D-Glucose <=> alpha-D-Glucose 6-phosphate. Reaction R01786 (LQF12_03080, LQF12_07100), as in step 1 of reaction sequence 5. Alternatively: Reaction R02189 (LQF12_09050, LQF12_12865), as in step 1 of reaction sequence 5.
(2) alpha-D-Glucose 6-phosphate <=> D-Glucose 1-phosphate. D-Glucose 1-phosphate <=> alpha-D-Glucose 6-phosphate (R00959, EC 5.4.2.2). Catalysed by phosphoglucomutase: pgm (LQF12_01635).
(3) D-Glucose 1-phosphate <=> UDP-glucose. UTP + D-Glucose 1-phosphate <=> Diphosphate + UDP-glucose (R00289, EC 2.7.7.9). Catalysed by UTP--glucose-1-phosphate uridylyltransferase: LQF12_03230.

## Reaction sequence 24
(1) Glycine + Lipoylprotein <=> [Protein]-S8-aminomethyldihydrolipoyllysine + CO2 (R03425, EC 1.4.4.2). Catalysed by glycine cleavage system P protein (glycine dehydrogenase): gcvP (LQF12_00985).
(2) [Protein]-S8-aminomethyldihydrolipoyllysine + Tetrahydrofolate <=> Dihydrolipoylprotein + 5,10-Methylenetetrahydrofolate + Ammonia (R04125, EC 2.1.2.10). Catalysed by glycine cleavage system T protein (aminomethyltransferase): LQF12_00995.
(3) Dihydrolipoylprotein <=> Lipoylprotein. Dihydrolipoylprotein + NAD+ <=> Lipoylprotein + NADH + H+ (R03815, EC 1.8.1.4). Catalysed by dihydrolipoyl dehydrogenase: lpdA.
(4) From the substrate of step 2: Glycine + Tetrahydrofolate <=> Ammonia + 5,10-Methylenetetrahydrofolate. Glycine + Tetrahydrofolate + NAD+ <=> 5,10-Methylenetetrahydrofolate + Ammonia + CO2 + NADH + H+ (R01221, EC 1.4.1.27). Catalysed by glycine cleavage system P protein (glycine dehydrogenase): gcvP; dihydrolipoyl dehydrogenase: lpdA; glycine cleavage system T protein (aminomethyltransferase): LQF12_00995; glycine cleavage system H protein: gcvH (LQF12_00990).

## Reaction sequence 25
(1) D-Galactose <=> alpha-D-Galactose (R10619, EC 5.1.3.3). Catalysed by aldose 1-epimerase: LQF12_11590, LQF12_14315.
(2) alpha-D-Galactose <=> alpha-D-Galactose 1-phosphate. ATP + alpha-D-Galactose <=> ADP + alpha-D-Galactose 1-phosphate (R01092, EC 2.7.1.6). Catalysed by galactokinase: galK (LQF12_04600).
(3) alpha-D-Galactose 1-phosphate + UDP-glucose <=> UDP-alpha-D-galactose + D-Glucose 1-phosphate. UDP-glucose + alpha-D-Galactose 1-phosphate <=> D-Glucose 1-phosphate + UDP-alpha-D-galactose (R00955, EC 2.7.7.12). Catalysed by UDPglucose--hexose-1-phosphate uridylyltransferase: galT (LQF12_04605).
(4) UDP-alpha-D-galactose <=> UDP-glucose. UDP-glucose <=> UDP-alpha-D-galactose (R00291, EC 5.1.3.2). Catalysed by UDP-glucose 4-epimerase: galE (LQF12_05900), galE (LQF12_14220).

## Reaction sequence 26
(1) 3-Methyl-2-oxobutanoic acid + Acetyl-CoA <=> alpha-Isopropylmalate. alpha-Isopropylmalate + CoA <=> Acetyl-CoA + 3-Methyl-2-oxobutanoic acid + H2O (R01213, EC 2.3.3.13). Catalysed by 2-isopropylmalate synthase: leuA (LQF12_09370), cimA (LQF12_11015).
(2) alpha-Isopropylmalate => (2R,3S)-3-Isopropylmalate. alpha-Isopropylmalate <=> 2-Isopropylmaleate + H2O (R03968, EC 4.2.1.33). Catalysed by 3-isopropylmalate/(R)-2-methylmalate dehydratase large subunit: leuC (LQF12_10775); 3-isopropylmalate/(R)-2-methylmalate dehydratase small subunit: leuD (LQF12_10770). Then: (2R,3S)-3-Isopropylmalate <=> 2-Isopropylmaleate + H2O (R04001, EC 4.2.1.33). Catalysed by 3-isopropylmalate/(R)-2-methylmalate dehydratase large subunit: leuC; 3-isopropylmalate/(R)-2-methylmalate dehydratase small subunit: leuD.
(3) (2R,3S)-3-Isopropylmalate <=> 4-Methyl-2-oxopentanoate. (2R,3S)-3-Isopropylmalate + NAD+ <=> (2S)-2-Isopropyl-3-oxosuccinate + NADH + H+ (R04426, EC 1.1.1.85). Catalysed by 3-isopropylmalate dehydrogenase: LQF12_11035. Then: 4-Methyl-2-oxopentanoate + CO2 <=> (2S)-2-Isopropyl-3-oxosuccinate (R01652). Non-enzymatic.

## Reaction sequence 27
(1) D-Glucose 1-phosphate <=> dTDP-glucose. dTTP + D-Glucose 1-phosphate <=> Diphosphate + dTDP-glucose (R02328, EC 2.7.7.24). Catalysed by glucose-1-phosphate thymidylyltransferase: rfbA (LQF12_12995).
(2) dTDP-glucose <=> dTDP-4-oxo-6-deoxy-D-glucose. dTDP-glucose <=> dTDP-4-oxo-6-deoxy-D-glucose + H2O (R06513, EC 4.2.1.46). Catalysed by dTDP-glucose 4,6-dehydratase: rfbB (LQF12_13000).
(3) dTDP-4-oxo-6-deoxy-D-glucose <=> dTDP-4-dehydro-beta-L-rhamnose (R06514, EC 5.1.3.13). Catalysed by dTDP-4-dehydrorhamnose 3,5-epimerase/reductase: LQF12_13005.
(4) dTDP-4-dehydro-beta-L-rhamnose <=> dTDP-L-rhamnose. dTDP-L-rhamnose + NADP+ <=> dTDP-4-dehydro-beta-L-rhamnose + NADPH + H+ (R02777, EC 1.1.1.133). Catalysed by dTDP-4-dehydrorhamnose reductase: LQF12_10075; dTDP-4-dehydrorhamnose 3,5-epimerase/reductase: LQF12_13005.

## Reaction sequence 28
(1) Octanoyl-[acp] <=> [Lipoyl-carrier protein E2]-N6-octanoyl-L-lysine. Octanoyl-[acp] + Lipoyl-carrier protein E2 <=> [Lipoyl-carrier protein E2]-N6-octanoyl-L-lysine + Acyl-carrier protein (R12427, EC 2.3.1.181). Catalysed by lipoyl(octanoyl) transferase: lipB (LQF12_08975).
(2) [Lipoyl-carrier protein E2]-N6-octanoyl-L-lysine <=> Enzyme N6-(dihydrolipoyl)lysine. [Lipoyl-carrier protein E2]-N6-octanoyl-L-lysine + [Fe-S] cluster scaffold protein carrying a [4Fe-4S]2+ cluster + 2 S-Adenosyl-L-methionine + 2 Reduced [2Fe-2S] ferredoxin + 8 H+ <=> Enzyme N6-(dihydrolipoyl)lysine + [Fe-S] cluster scaffold protein + 2 Hydrogen sulfide + 4 Fe2+ + 2 L-Methionine + 2 5'-Deoxyadenosine + 2 Oxidized [2Fe-2S] ferredoxin (R12423, EC 2.8.1.8). Catalysed by lipoyl synthase: lipA (LQF12_08980).
(3) From the substrate of step 1: Octanoyl-[acp] <=> [Glycine cleavage system H]-N6-octanoyl-L-lysine. Octanoyl-[acp] + Glycine cleavage system H <=> [Glycine cleavage system H]-N6-octanoyl-L-lysine + Acyl-carrier protein (R12428, EC 2.3.1.181). Catalysed by lipoyl(octanoyl) transferase: lipB.
(4) [Glycine cleavage system H]-N6-octanoyl-L-lysine <=> Dihydrolipoylprotein. [Glycine cleavage system H]-N6-octanoyl-L-lysine + [Fe-S] cluster scaffold protein carrying a [4Fe-4S]2+ cluster + 2 S-Adenosyl-L-methionine + 2 Reduced [2Fe-2S] ferredoxin + 8 H+ <=> Dihydrolipoylprotein + [Fe-S] cluster scaffold protein + 2 Hydrogen sulfide + 4 Fe2+ + 2 L-Methionine + 2 5'-Deoxyadenosine + 2 Oxidized [2Fe-2S] ferredoxin (R12424, EC 2.8.1.8). Catalysed by lipoyl synthase: lipA.

## Reaction sequence 29
(1) 3-Phospho-D-glycerate <=> 3-Phosphonooxypyruvate. 3-Phospho-D-glycerate + NAD+ <=> 3-Phosphonooxypyruvate + NADH + H+ (R01513, EC 1.1.1.95). Catalysed by D-3-phosphoglycerate dehydrogenase / 2-oxoglutarate reductase: serA (LQF12_06435).
(2) 3-Phosphonooxypyruvate <=> O-Phospho-L-serine. O-Phospho-L-serine + 2-Oxoglutarate <=> 3-Phosphonooxypyruvate + L-Glutamate (R04173, EC 2.6.1.52). Catalysed by phosphoserine aminotransferase: serC (LQF12_03160).
(3) O-Phospho-L-serine <=> L-Serine. O-Phospho-L-serine + H2O <=> L-Serine + Orthophosphate (R00582, EC 3.1.3.3). Catalysed by phosphoserine phosphatase: serB (LQF12_07025).

## Reaction sequence 30
(1) Dimethylallyl diphosphate + Isopentenyl diphosphate <=> Geranyl diphosphate. Dimethylallyl diphosphate + Isopentenyl diphosphate <=> Diphosphate + Geranyl diphosphate (R01658, EC 2.5.1.1). Catalysed by geranylgeranyl diphosphate synthase, type I: LQF12_08805; geranylgeranyl diphosphate synthase, type II: LQF12_01340.
(2) Geranyl diphosphate + Isopentenyl diphosphate <=> trans,trans-Farnesyl diphosphate. Geranyl diphosphate + Isopentenyl diphosphate <=> Diphosphate + trans,trans-Farnesyl diphosphate (R02003, EC 2.5.1.10). Catalysed by geranylgeranyl diphosphate synthase, type I: LQF12_08805; geranylgeranyl diphosphate synthase, type II: LQF12_01340.
(3) trans,trans-Farnesyl diphosphate + Isopentenyl diphosphate <=> Geranylgeranyl diphosphate. trans,trans-Farnesyl diphosphate + Isopentenyl diphosphate <=> Diphosphate + Geranylgeranyl diphosphate (R02061, EC 2.5.1.29). Catalysed by geranylgeranyl diphosphate synthase, type I: LQF12_08805; geranylgeranyl diphosphate synthase, type II: LQF12_01340.

## Reaction sequence 31
(1) L-Glutamate <=> L-Glutamyl 5-phosphate. ATP + L-Glutamate <=> ADP + L-Glutamyl 5-phosphate (R00239, EC 2.7.2.11). Catalysed by glutamate 5-kinase: proB (LQF12_10555).
(2) L-Glutamyl 5-phosphate <=> L-Glutamate 5-semialdehyde. L-Glutamate 5-semialdehyde + Orthophosphate + NADP+ <=> L-Glutamyl 5-phosphate + NADPH + H+ (R03313, EC 1.2.1.41). Catalysed by glutamate-5-semialdehyde dehydrogenase: LQF12_10510.
(3) L-Glutamate 5-semialdehyde <=> (S)-1-Pyrroline-5-carboxylate. L-Glutamate 5-semialdehyde <=> (S)-1-Pyrroline-5-carboxylate + H2O (R03314). Non-enzymatic.
(4) (S)-1-Pyrroline-5-carboxylate <=> L-Proline. L-Proline + NADP+ <=> (S)-1-Pyrroline-5-carboxylate + NADPH + H+ (R01251, EC 1.5.1.2). Catalysed by pyrroline-5-carboxylate reductase: proC (LQF12_13585).

## Reaction sequence 32
(1) Nitrate <=> Nitrite. Nitrite + Acceptor + H2O <=> Nitrate + Reduced acceptor (R00798, EC 1.7.99.-). Catalysed by assimilatory nitrate reductase electron transfer subunit: LQF12_05745; nitrate reductase / nitrite oxidoreductase, alpha subunit: LQF12_10045; nitrate reductase / nitrite oxidoreductase, beta subunit: narH (LQF12_10040); assimilatory nitrate reductase catalytic subunit: LQF12_05740; nitrate reductase gamma subunit: narI (LQF12_10030). Alternatively: Nitrate + Hydroquinone <=> Nitrite + Quinone + H2O (R09497, EC 1.7.5.1). Catalysed by nitrate reductase / nitrite oxidoreductase, alpha subunit: LQF12_10045; nitrate reductase / nitrite oxidoreductase, beta subunit: narH; nitrate reductase gamma subunit: narI.
(2) Nitrite <=> Ammonia. Ammonia + 3 NAD+ + 2 H2O <=> Nitrite + 3 NADH + 3 H+ (R00787, EC 1.7.1.15). Catalysed by nitrite reductase (NADH) large subunit: nirB (LQF12_05750); nitrite reductase (NADH) small subunit: nirD (LQF12_05755).

## Reaction sequence 33
(1) Carbamoyl phosphate + L-Ornithine <=> L-Citrulline. Carbamoyl phosphate + L-Ornithine <=> Orthophosphate + L-Citrulline (R01398, EC 2.1.3.3). Catalysed by ornithine carbamoyltransferase: argF (LQF12_06805).
(2) L-Citrulline + L-Aspartate <=> N-(L-Arginino)succinate. ATP + L-Citrulline + L-Aspartate <=> AMP + Diphosphate + N-(L-Arginino)succinate (R01954, EC 6.3.4.5). Catalysed by argininosuccinate synthase: argG (LQF12_06815).
(3) N-(L-Arginino)succinate <=> L-Arginine + Fumarate. N-(L-Arginino)succinate <=> Fumarate + L-Arginine (R01086, EC 4.3.2.1). Catalysed by argininosuccinate lyase: argH (LQF12_06820).

## Reaction sequence 34
(1) D-Fructose 6-phosphate <=> D-Mannose 6-phosphate. D-Mannose 6-phosphate <=> D-Fructose 6-phosphate (R00772, EC 5.3.1.8). Catalysed by mannose-6-phosphate isomerase: LQF12_03085, LQF12_09820, manA (LQF12_11985).
(2) D-Mannose 6-phosphate <=> D-Mannose 1-phosphate (R01818, EC 5.4.2.8). Catalysed by phosphomannomutase: LQF12_04785, LQF12_11950.
(3) D-Mannose 1-phosphate <=> GDP-mannose. GTP + D-Mannose 1-phosphate <=> Diphosphate + GDP-mannose (R00885, EC 2.7.7.13). Catalysed by mannose-1-phosphate guanylyltransferase: LQF12_04620.

## Reaction sequence 35
(1) L-Serine <=> O-Acetyl-L-serine. L-Serine + Acetyl-CoA <=> O-Acetyl-L-serine + CoA (R00586, EC 2.3.1.30). Catalysed by serine O-acetyltransferase: cysE (LQF12_05660).
(2) O-Acetyl-L-serine + Hydrogen sulfide <=> L-Cysteine. O-Acetyl-L-serine + Hydrogen sulfide <=> L-Cysteine + Acetate (R00897, EC 2.5.1.47). Catalysed by cysteine synthase: cysK (LQF12_05665), LQF12_13700.

## Reaction sequence 36
(1) Acetyl-CoA <=> Acetyl phosphate. Acetyl-CoA + Orthophosphate <=> CoA + Acetyl phosphate (R00230, EC 2.3.1.8). Catalysed by phosphate acetyltransferase: pta (LQF12_04330).
(2) Acetyl phosphate <=> Acetate. ATP + Acetate <=> ADP + Acetyl phosphate (R00315, EC 2.7.2.1). Catalysed by acetate kinase: LQF12_04325.

## Reaction sequence 37
(1) L-Proline <=> (S)-1-Pyrroline-5-carboxylate. L-Proline + Quinone <=> (S)-1-Pyrroline-5-carboxylate + Hydroquinone (R01253, EC 1.5.5.2). Catalysed by RHH-type transcriptional regulator, proline utilization regulon repressor / proline dehydrogenase / delta 1-pyrroline-5-carboxylate dehydrogenase: LQF12_05050, LQF12_15725.
(2) (S)-1-Pyrroline-5-carboxylate <=> L-Glutamate 5-semialdehyde. L-Glutamate 5-semialdehyde <=> (S)-1-Pyrroline-5-carboxylate + H2O (R03314). Non-enzymatic.
(3) L-Glutamate 5-semialdehyde <=> L-Glutamate. L-Glutamate 5-semialdehyde + NADP+ + H2O <=> L-Glutamate + NADPH + H+ (R13148, EC 1.2.1.88). Catalysed by RHH-type transcriptional regulator, proline utilization regulon repressor / proline dehydrogenase / delta 1-pyrroline-5-carboxylate dehydrogenase: LQF12_05050, LQF12_15725.

## Reaction sequence 38 (genes listed for only part of it)
(1) Palmitoyl-CoA <=> trans-Hexadec-2-enoyl-CoA. Palmitoyl-CoA + FAD <=> trans-Hexadec-2-enoyl-CoA + FADH2 (R01279, EC 1.3.3.6). Catalysed by acyl-CoA oxidase: LQF12_14390.
(2) trans-Hexadec-2-enoyl-CoA <=> (S)-3-Hydroxyhexadecanoyl-CoA. Reaction R04738. No gene is listed for this step.
(3) (S)-3-Hydroxyhexadecanoyl-CoA <=> 3-Oxopalmitoyl-CoA. Reaction R04737. No gene is listed for this step.
(4) 3-Oxopalmitoyl-CoA <=> Tetradecanoyl-CoA + Acetyl-CoA. Tetradecanoyl-CoA + Acetyl-CoA <=> CoA + 3-Oxopalmitoyl-CoA (R03991, EC 2.3.1.16). Catalysed by acetyl-CoA acyltransferase: LQF12_08645.
(5) Tetradecanoyl-CoA <=> trans-Tetradec-2-enoyl-CoA. Tetradecanoyl-CoA + FAD <=> trans-Tetradec-2-enoyl-CoA + FADH2 (R03990, EC 1.3.3.6). Catalysed by acyl-CoA oxidase: LQF12_14390.
(6) trans-Tetradec-2-enoyl-CoA <=> (S)-3-Hydroxytetradecanoyl-CoA. Reaction R04740. No gene is listed for this step.
(7) (S)-3-Hydroxytetradecanoyl-CoA <=> 3-Oxotetradecanoyl-CoA. Reaction R04739. No gene is listed for this step.
(8) 3-Oxotetradecanoyl-CoA <=> Lauroyl-CoA + Acetyl-CoA. Lauroyl-CoA + Acetyl-CoA <=> CoA + 3-Oxotetradecanoyl-CoA (R03858, EC 2.3.1.16). Catalysed by acetyl-CoA acyltransferase: LQF12_08645.
(9) Lauroyl-CoA <=> 2-trans-Dodecenoyl-CoA. Lauroyl-CoA + FAD <=> 2-trans-Dodecenoyl-CoA + FADH2 (R03857, EC 1.3.3.6). Catalysed by acyl-CoA oxidase: LQF12_14390.
(10) 2-trans-Dodecenoyl-CoA <=> (S)-3-Hydroxydodecanoyl-CoA. Reaction R04170. No gene is listed for this step.
(11) (S)-3-Hydroxydodecanoyl-CoA <=> 3-Oxododecanoyl-CoA. Reaction R04741. No gene is listed for this step.
(12) 3-Oxododecanoyl-CoA <=> Decanoyl-CoA + Acetyl-CoA. Decanoyl-CoA + Acetyl-CoA <=> CoA + 3-Oxododecanoyl-CoA (R04742, EC 2.3.1.16). Catalysed by acetyl-CoA acyltransferase: LQF12_08645.
(13) Decanoyl-CoA <=> trans-Dec-2-enoyl-CoA. Decanoyl-CoA + FAD <=> trans-Dec-2-enoyl-CoA + FADH2 (R04754, EC 1.3.3.6). Catalysed by acyl-CoA oxidase: LQF12_14390.
(14) trans-Dec-2-enoyl-CoA <=> (S)-Hydroxydecanoyl-CoA. Reaction R04744. No gene is listed for this step.
(15) (S)-Hydroxydecanoyl-CoA <=> 3-Oxodecanoyl-CoA. Reaction R04743. No gene is listed for this step.
(16) 3-Oxodecanoyl-CoA <=> Octanoyl-CoA + Acetyl-CoA. Octanoyl-CoA + Acetyl-CoA <=> CoA + 3-Oxodecanoyl-CoA (R03778, EC 2.3.1.16). Catalysed by acetyl-CoA acyltransferase: LQF12_08645.
(17) Octanoyl-CoA <=> trans-Oct-2-enoyl-CoA. Octanoyl-CoA + FAD <=> trans-Oct-2-enoyl-CoA + FADH2 (R03777, EC 1.3.3.6). Catalysed by acyl-CoA oxidase: LQF12_14390.
(18) trans-Oct-2-enoyl-CoA <=> (S)-3-Hydroxyoctanoyl-CoA. Reaction R04746. No gene is listed for this step.
(19) (S)-3-Hydroxyoctanoyl-CoA <=> 3-Oxooctanoyl-CoA. Reaction R04745. No gene is listed for this step.
(20) 3-Oxooctanoyl-CoA <=> Hexanoyl-CoA + Acetyl-CoA. Hexanoyl-CoA + Acetyl-CoA <=> CoA + 3-Oxooctanoyl-CoA (R04747, EC 2.3.1.16). Catalysed by acetyl-CoA acyltransferase: LQF12_08645.
(21) Hexanoyl-CoA <=> trans-Hex-2-enoyl-CoA. Hexanoyl-CoA + FAD <=> trans-Hex-2-enoyl-CoA + FADH2 (R04751, EC 1.3.3.6). Catalysed by acyl-CoA oxidase: LQF12_14390.
(22) trans-Hex-2-enoyl-CoA <=> (S)-Hydroxyhexanoyl-CoA. Reaction R04749. No gene is listed for this step.
(23) (S)-Hydroxyhexanoyl-CoA <=> 3-Oxohexanoyl-CoA. Reaction R04748. No gene is listed for this step.
(24) 3-Oxohexanoyl-CoA <=> Butanoyl-CoA + Acetyl-CoA. Acetyl-CoA + Butanoyl-CoA <=> CoA + 3-Oxohexanoyl-CoA (R01177, EC 2.3.1.16, 2.3.1.9). Catalysed by acetyl-CoA C-acetyltransferase: LQF12_14400; acetyl-CoA acyltransferase: LQF12_08645.
(25) Butanoyl-CoA <=> Crotonoyl-CoA. Butanoyl-CoA + FAD <=> FADH2 + Crotonoyl-CoA (R01175, EC 1.3.3.6). Catalysed by acyl-CoA oxidase: LQF12_14390.
(26) Crotonoyl-CoA <=> (S)-3-Hydroxybutanoyl-CoA. Reaction R03026. No gene is listed for this step.
(27) (S)-3-Hydroxybutanoyl-CoA <=> Acetoacetyl-CoA. Reaction R01975. No gene is listed for this step.
(28) Acetoacetyl-CoA <=> Acetyl-CoA. 2 Acetyl-CoA <=> CoA + Acetoacetyl-CoA (R00238, EC 2.3.1.16, 2.3.1.9). Catalysed by acetyl-CoA C-acetyltransferase: LQF12_14400; acetyl-CoA acyltransferase: LQF12_08645.

## Reaction sequence 39 (genes listed for only part of it)
(1) GTP <=> Formamidopyrimidine nucleoside triphosphate. GTP + H2O <=> Formamidopyrimidine nucleoside triphosphate (R00428, EC 3.5.4.16). Catalysed by GTP cyclohydrolase IA: folE (LQF12_02510).
(2) Formamidopyrimidine nucleoside triphosphate <=> 2,5-Diaminopyrimidine nucleoside triphosphate. Formamidopyrimidine nucleoside triphosphate + H2O <=> 2,5-Diaminopyrimidine nucleoside triphosphate + Formate (R05046, EC 3.5.4.16). Catalysed by GTP cyclohydrolase IA: folE.
(3) 2,5-Diaminopyrimidine nucleoside triphosphate <=> 2,5-Diamino-6-(5'-triphosphoryl-3',4'-trihydroxy-2'-oxopentyl)-amino-4-oxopyrimidine (R05048, EC 3.5.4.16). Catalysed by GTP cyclohydrolase IA: folE.
(4) 2,5-Diamino-6-(5'-triphosphoryl-3',4'-trihydroxy-2'-oxopentyl)-amino-4-oxopyrimidine <=> 7,8-Dihydroneopterin 3'-triphosphate. 7,8-Dihydroneopterin 3'-triphosphate + H2O <=> 2,5-Diamino-6-(5'-triphosphoryl-3',4'-trihydroxy-2'-oxopentyl)-amino-4-oxopyrimidine (R04639, EC 3.5.4.16). Catalysed by GTP cyclohydrolase IA: folE.
(5) 7,8-Dihydroneopterin 3'-triphosphate <=> Dihydroneopterin phosphate. Reaction R04638. No gene is listed for this step.
(6) Dihydroneopterin phosphate <=> 7,8-Dihydroneopterin. Reaction R04621. No gene is listed for this step.
(7) 7,8-Dihydroneopterin <=> 6-(Hydroxymethyl)-7,8-dihydropterin. 7,8-Dihydroneopterin <=> Glycolaldehyde + 6-(Hydroxymethyl)-7,8-dihydropterin (R03504, EC 4.1.2.25). Catalysed by dihydroneopterin aldolase / 2-amino-4-hydroxy-6-hydroxymethyldihydropteridine diphosphokinase: folK (LQF12_02520).
(8) 6-(Hydroxymethyl)-7,8-dihydropterin <=> 6-Hydroxymethyl-7,8-dihydropterin diphosphate. ATP + 6-(Hydroxymethyl)-7,8-dihydropterin <=> AMP + 6-Hydroxymethyl-7,8-dihydropterin diphosphate (R03503, EC 2.7.6.3). Catalysed by dihydroneopterin aldolase / 2-amino-4-hydroxy-6-hydroxymethyldihydropteridine diphosphokinase: folK.
(9) From the product of step 7: 6-(Hydroxymethyl)-7,8-dihydropterin <=> Dihydropteroate. 6-(Hydroxymethyl)-7,8-dihydropterin + 4-Aminobenzoate <=> Dihydropteroate + H2O (R03066, EC 2.5.1.15). Catalysed by dihydropteroate synthase: folP (LQF12_02515), folP (LQF12_04060).
(10) From the product of step 8: 6-Hydroxymethyl-7,8-dihydropterin diphosphate <=> Dihydropteroate. 6-Hydroxymethyl-7,8-dihydropterin diphosphate + 4-Aminobenzoate <=> Diphosphate + Dihydropteroate (R03067, EC 2.5.1.15). Catalysed by dihydropteroate synthase: folP.
(11) Dihydropteroate <=> Dihydrofolate. ATP + Dihydropteroate + L-Glutamate <=> ADP + Orthophosphate + Dihydrofolate (R02237, EC 6.3.2.12, 6.3.2.17). Catalysed by dihydrofolate synthase / folylpolyglutamate synthase: LQF12_05895.
(12) Dihydrofolate <=> Tetrahydrofolate. Tetrahydrofolate + NAD+ <=> Dihydrofolate + NADH + H+ (R00936, EC 1.5.1.3). Catalysed by dihydrofolate reductase: LQF12_05030. Alternatively: Tetrahydrofolate + NADP+ <=> Dihydrofolate + NADPH + H+ (R00939, EC 1.5.1.3). Catalysed by dihydrofolate reductase: LQF12_05030.

## Reaction sequence 40 (genes listed for only part of it)
(1) L-Glutamate <=> L-Glutamyl-tRNA(Glu). tRNA(Glu) + L-Glutamate + ATP <=> L-Glutamyl-tRNA(Glu) + Diphosphate + AMP (R05578, EC 6.1.1.17). Catalysed by glutamyl-tRNA synthetase: gltX (LQF12_10815).
(2) L-Glutamyl-tRNA(Glu) <=> (S)-4-Amino-5-oxopentanoate. Reaction R04109 (LQF12_10960), as in step 1 of reaction sequence 11.
(3) (S)-4-Amino-5-oxopentanoate <=> 5-Aminolevulinate. Reaction R02272 (LQF12_10900), as in step 2 of reaction sequence 11.
(4) 5-Aminolevulinate <=> Porphobilinogen. Reaction R00036 (hemB), as in step 3 of reaction sequence 11.
(5) Porphobilinogen <=> Hydroxymethylbilane. Reaction R00084 (hemC), as in step 4 of reaction sequence 11.
(6) Hydroxymethylbilane <=> Uroporphyrinogen III. Reaction R03165 (LQF12_05765, LQF12_10910), as in step 5 of reaction sequence 11.
(7) Uroporphyrinogen III <=> Coproporphyrinogen III. Uroporphyrinogen III <=> Coproporphyrinogen III + 4 CO2 (R03197, EC 4.1.1.37). Catalysed by uroporphyrinogen decarboxylase: hemE (LQF12_10935).
(8) Coproporphyrinogen III <=> Protoporphyrinogen IX. Reaction R03220 or R06895. No gene is listed for this step.
(9) Protoporphyrinogen IX <=> Protoporphyrin. Protoporphyrinogen IX + 3 Oxygen <=> Protoporphyrin + 3 Hydrogen peroxide (R03222, EC 1.3.3.4). Catalysed by protoporphyrinogen/coproporphyrinogen III oxidase: LQF12_10930.
(10) Protoporphyrin <=> Heme. Protoporphyrin + Fe2+ <=> Heme + 2 H+ (R00310, EC 4.98.1.1). Catalysed by protoporphyrin/coproporphyrin ferrochelatase: LQF12_10920.

## Reaction sequence 41
(1) L-Glutamyl-tRNA(Glu) <=> (S)-4-Amino-5-oxopentanoate. Reaction R04109 (LQF12_10960), as in step 1 of reaction sequence 11.
(2) (S)-4-Amino-5-oxopentanoate <=> 5-Aminolevulinate. Reaction R02272 (LQF12_10900), as in step 2 of reaction sequence 11.
(3) 5-Aminolevulinate <=> Porphobilinogen. Reaction R00036 (hemB), as in step 3 of reaction sequence 11.
(4) Porphobilinogen <=> Hydroxymethylbilane. Reaction R00084 (hemC), as in step 4 of reaction sequence 11.

Name of this pathway: Metabolic pathways - Ruania suaedae
KEGG pathway rsua01100
